Tryptophan metabolism in Escherichia coli MP021017 6
Subsystem of AGORA2 Escherichia coli MP021017 6, a genome-scale metabolic model of Escherichia coli MP021017 6, version 2.01. It holds 18 reactions and 28 genes.

1. 5-Hydroxy-L-Tryptophan Decarboxy-Lyase, EC 4.1.1.28
   5-hydroxy-L-tryptophan + proton => Carbon dioxide + Serotonin  (cytosol)
   Genes: ECMP0210176_RS22630 or WP_001005586.1

2. 5-Hydroxykynurenamine Decarboxy-Lyase, EC 4.1.1.28
   5-hydroxykynurenine + proton => 5-Hydroxykynurenamine + Carbon dioxide  (cytosol)
   Genes: WP_001005586.1 or ECMP0210176_RS22630

3. Acetyl Coenzyme A C-Acetyltransferase, EC 2.3.1.9
   2 Acetyl-CoA <=> Acetoacetyl-CoA + Coenzyme A  (cytosol)
   Genes: (WP_001686609.1 or ECMP0210176_RS12930 or ECMP0210176_RS13525 or WP_000438729.1 or ECMP0210176_RS22005) or (WP_000656044.1 or ECMP0210176_RS22005 or WP_001410577.1 or ECMP0210176_RS16265 or ECMP0210176_RS13525 or ECMP0210176_RS12930)

4. anthranilate synthase, EC 4.1.3.27
   chorismate + L-glutamine => anthranilate + L-glutamate + proton + Pyruvate  (cytosol)
   Genes: 1116062.3.1372_2_5.peg or 1116062.3.1373_1.peg

5. anthranilate phosphoribosyltransferase, EC 2.4.2.18
   anthranilate + 5-Phospho-alpha-D-ribose 1-diphosphate => Diphosphate + N-(5-Phospho-D-ribosyl)anthranilate  (cytosol)
   Genes: 1116062.3.1372_2_5.peg

6. phosphoribosylanthranilate isomerase, EC 5.3.1.24
   N-(5-Phospho-D-ribosyl)anthranilate <=> 1-(2-Carboxyphenylamino)-1-deoxy-D-ribulose 5-phosphate  (cytosol)
   Genes: 1116062.3.1371_9_6.peg

7. indole-3-glycerol-phosphate synthase, EC 4.1.1.48
   1-(2-Carboxyphenylamino)-1-deoxy-D-ribulose 5-phosphate + proton => C-(3-Indolyl)-glycerol 3-phosphate + Carbon dioxide + Water  (cytosol)
   Genes: 1116062.3.1371_9_6.peg

8. tryptophan synthase (indoleglycerol phosphate), EC 4.2.1.20
   C-(3-Indolyl)-glycerol 3-phosphate + L-serine => Glyceraldehyde 3-phosphate + Water + L-tryptophan  (cytosol)
   Genes: 1116062.3.1369_10.peg or 1116062.3.1370_11.peg

9. (1S,2R)-1-C-(indol-3-yl)glycerol 3-phosphate, EC 4.2.1.20
   C-(3-Indolyl)-glycerol 3-phosphate <=> Glyceraldehyde 3-phosphate + Indole  (cytosol)
   Genes: (ECMP0210176_RS06870 and ECMP0210176_RS06865) or ECMP0210176_RS02070

10. tryptophan synthase (indole), EC 4.2.1.122, 4.2.1.20
   Indole + L-serine => Water + L-tryptophan  (cytosol)
   Genes: (ECMP0210176_RS06870 and ECMP0210176_RS06865) or ECMP0210176_RS02070

11. L-Tryptophan Decarboxy-Lyase, EC 4.1.1.28
   proton + L-tryptophan => Carbon dioxide + Tryptamine  (cytosol)
   Genes: WP_001005586.1 or ECMP0210176_RS22630

12. Tryptophan 2-monooxygenase, EC 1.13.12.3
   O2 + L-tryptophan => Carbon dioxide + Water + Indole-3-acetamide  (cytosol)

13. Tryptophanase (L-tryptophan) irreversible
   Water + L-tryptophan => Indole + Ammonium + Pyruvate  (cytosol)

14. anthranilate synthase 2, EC 4.1.3.27
   chorismate + Ammonium => anthranilate + Water + proton + Pyruvate  (cytosol)
   Genes: (ECMP0210176_RS06880 and ECMP0210176_RS06885) or (ECMP0210176_RS01880 or WP_000052206.1)

15. 5-(2-Formylethyl)-4,6-dihydroxypicolinate: NADP+ Oxidoreductase
   5-(beta-Formylethyl)-4,6-dihydroxypicolinate + Water + Nicotinamide adenine dinucleotide phosphate <=> 5-(beta-Carboxyethyl)-4,6-dihydroxypicolinate + 2 proton + Nicotinamide adenine dinucleotide phosphate - reduced  (cytosol)
   Genes: WP_001410637.1 or WP_001397942.1 or ECMP0210176_RS19580

16. 5-(2-Formylethyl)-4,6-dihydroxypicolinate: NAD+ Oxidoreductase
   5-(beta-Formylethyl)-4,6-dihydroxypicolinate + Water + Nicotinamide adenine dinucleotide <=> 5-(beta-Carboxyethyl)-4,6-dihydroxypicolinate + 2 proton + Nicotinamide adenine dinucleotide - reduced  (cytosol)
   Genes: WP_001397942.1 or ECMP0210176_RS19580 or WP_001410637.1

17. Catalase, EC 1.11.1.6
   2 3-hydroxyanthranilate + 4 O2 => Cinnavalininate + 2 Hydrogen peroxide + 4 proton + 2 superoxide  (cytosol)
   Genes: ECMP0210176_RS22555 or ECMP0210176_RS10130

18. Picolinic Acid Decarboxylase, EC 4.1.1.45
   cis,cis-2-amino-3-(3-oxoprop-1-enyl)but-2-enedioate + proton => 2-aminomuconate 6-semialdehyde(1-) + Carbon dioxide  (cytosol)
   Genes: WP_001298201.1

Genes: ECMP0210176_RS22630, WP_001005586.1, WP_001686609.1, ECMP0210176_RS12930, ECMP0210176_RS13525, WP_000438729.1, ECMP0210176_RS22005, WP_000656044.1, WP_001410577.1, ECMP0210176_RS16265, 1116062.3.1372_2_5.peg, 1116062.3.1373_1.peg, ECMP0210176_RS06880, ECMP0210176_RS06885, ECMP0210176_RS01880, WP_000052206.1, WP_001410637.1, WP_001397942.1, ECMP0210176_RS19580, ECMP0210176_RS22555, ECMP0210176_RS10130, 1116062.3.1371_9_6.peg, WP_001298201.1, 1116062.3.1369_10.peg, 1116062.3.1370_11.peg, ECMP0210176_RS06870, ECMP0210176_RS06865, ECMP0210176_RS02070